Diterpenoid biosynthesis in Arabidopsis thaliana
Subsystem of athaliana_plastidial_thylakoid_052324 (samseaver/omic_amn_mm), a genome-scale metabolic model of Arabidopsis thaliana. It holds 4 reactions.
The model file names no subsystems; reactions are grouped by the subsystem or pathway that their identifiers have in BiGG, VMH, KEGG or MetaCyc, so a group may be only a fragment of its pathway.

1. Geranylgeranyl-diphosphate diphosphate-lyase (cyclizing, taxadiene (rxn04179_d0), EC 4.2.3.17
   Geranylgeranyl diphosphate → Taxa-4,11-diene + PPi + H+  (d0)

2. Acetyl-CoA:taxa-4(20),11-dien-5alpha-ol O-acetyltransferase (rxn04180_d0), EC 2.3.1.162
   Taxa-4(20),11(12)-dien-5alpha-ol + Acetyl-CoA ⇌ Taxa-4(20),11(12)-dien-5alpha-yl acetate + CoA  (d0)

3. Acetyl-CoA:taxan-10beta-ol O-transferase (rxn04184_d0), EC 2.3.1.167
   10-Deacetylbaccatin III + Acetyl-CoA ⇌ Baccatin III + CoA  (d0)

4. benzoyl-CoA:3'-N-debenzoyltaxol 3'-N-benzoyltransferase (rxn12020_d0), EC 2.3.1.-
   Benzoyl-CoA + 3'-N-Debenzoyltaxol → Paclitaxel + CoA + H+  (d0)